One subsystem of KBase model GCF_001611135.1, a genome-scale metabolic model of Pediococcus damnosus: 31 reactions and 40 genes.
The model file names no subsystems; reactions are grouped by the subsystem or pathway that their identifiers have in BiGG, VMH, KEGG or MetaCyc, so a group may be only a fragment of its pathway.

reaction | equation | compartment | EC | gene rule | PMID
D-glucosamine transport via PEP:Pyr PTS | Phosphoenolpyruvate [cytosol] + GLUM [extracellular space] <=> Pyruvate [cytosol] + D-Glucosamine phosphate [cytosol] | several | - | ADU72_RS08575 | -
D-fructose transport via PEP:Pyr PTS | Phosphoenolpyruvate [cytosol] + D-Fructose [extracellular space] <=> Pyruvate [cytosol] + D-fructose-1-phosphate [cytosol] | several | - | ADU72_RS03530 and ADU72_RS03535 and ADU72_RS08575 and ADU72_RS00575 | -
mannitol transport via PEP:Pyr PTS | Phosphoenolpyruvate [cytosol] + D-Mannitol [extracellular space] <=> Pyruvate [cytosol] + D-mannitol-1-phosphate [cytosol] | several | - | ADU72_RS08575 | -
maltose transport via PEP:Pyr PTS | Phosphoenolpyruvate [cytosol] + Maltose [extracellular space] <=> Pyruvate [cytosol] + maltose-6-phosphate [cytosol] | several | - | ADU72_RS08575 | -
sucrose transport via PEP:Pyr PTS | Phosphoenolpyruvate [cytosol] + Sucrose [extracellular space] <=> Pyruvate [cytosol] + 6-Phosphosucrose [cytosol] | several | - | ADU72_RS09505 and ADU72_RS08575 | -
Galactitol transport via PEP:Pyr PTS | Phosphoenolpyruvate [cytosol] + Dulcose [extracellular space] <=> Pyruvate [cytosol] + Galactitol 1-phosphate [cytosol] | several | - | ADU72_RS08575 | -
N-Acetyl-D-glucosamine transport via PEP:Pyr PTS | Phosphoenolpyruvate [cytosol] + N-Acetyl-D-glucosamine [extracellular space] <=> Pyruvate [cytosol] + N-Acetyl-D-glucosamine 6-phosphate [cytosol] | several | - | ADU72_RS04455 and ADU72_RS04780 and ADU72_RS08575 | -
arbutin transport via PEP:Pyr PTS | Phosphoenolpyruvate [cytosol] + Ursin [extracellular space] <=> Pyruvate [cytosol] + Arbutin-6P [cytosol] | several | - | ADU72_RS08575 and ADU72_RS04445 | -
D-sorbitol transport via PEP:Pyr PTS | Phosphoenolpyruvate [cytosol] + Sorbitol [extracellular space] <=> Pyruvate [cytosol] + Sorbitol 6-phosphate [cytosol] | several | - | ADU72_RS00750 and ADU72_RS08575 | -
D-mannose transport via PEP:Pyr PTS | Phosphoenolpyruvate [cytosol] + D-Mannose [extracellular space] <=> Pyruvate [cytosol] + D-mannose-6-phosphate [cytosol] | several | - | (ADU72_RS09555 and ADU72_RS06890 and ADU72_RS02090) or (ADU72_RS06910 and ADU72_RS06885 and ADU72_RS02110 and ADU72_RS06880 and ADU72_RS03805 and ADU72_RS08575 and ADU72_RS02100) | -
D-glucose transport via PEP:Pyr PTS | D-Glucose [extracellular space] + Phosphoenolpyruvate [cytosol] <=> Pyruvate [cytosol] + D-glucose-6-phosphate [cytosol] | several | - | ADU72_RS08575 | -
trehalose transport via PEP:Pyr PTS | Phosphoenolpyruvate [cytosol] + TRHL [extracellular space] <=> Pyruvate [cytosol] + Trehalose 6-phosphate [cytosol] | several | - | ADU72_RS08575 and ADU72_RS05435 | -
ATP phosphohydrolase (glycerol-3-phosphate-importing) | H2O [cytosol] + ATP [cytosol] + Glycerol-3-phosphate [extracellular space] => ADP [cytosol] + Phosphate [cytosol] + H+ [cytosol] + Glycerol-3-phosphate [cytosol] | several | 3.6.3.20, 7.6.2.j | ADU72_RS03995 | -
nonpolar-amino-acid-transporting ATPase | H2O [cytosol] + ATP [cytosol] + L-Methionine [extracellular space] => ADP [cytosol] + Phosphate [cytosol] + L-Methionine [cytosol] + H+ [cytosol] | several | 3.6.3.22 | ADU72_RS07975 and ADU72_RS07970 and ADU72_RS05090 and ADU72_RS05095 | -
choline transport via ABC system | H2O [cytosol] + ATP [cytosol] + Choline [extracellular space] => ADP [cytosol] + Phosphate [cytosol] + H+ [cytosol] + Choline [cytosol] | several | - | ADU72_RS09345 and ADU72_RS09340 and ADU72_RS09330 and ADU72_RS09335 | -
ethanesulfonate transport via ABC system | H2O [cytosol] + ATP [cytosol] + ethanesulfonate [extracellular space] => ADP [cytosol] + Phosphate [cytosol] + H+ [cytosol] + ethanesulfonate [cytosol] | several | - | ADU72_RS01640 and ADU72_RS01635 and ADU72_RS01620 | -
ATP phosphohydrolase (taurine-importing) | H2O [cytosol] + ATP [cytosol] + Taurine [extracellular space] => ADP [cytosol] + Phosphate [cytosol] + H+ [cytosol] + Taurine [cytosol] | several | 3.6.3.36, 3.A.1.17.- | ADU72_RS01640 and ADU72_RS01635 and ADU72_RS01620 | -
4-aminobutyrate/glutamate antiport | L-Glutamate [extracellular space] + GABA [cytosol] <=> L-Glutamate [cytosol] + GABA [extracellular space] | several | - | ADU72_RS02860 | -
D-methionine transport via ABC system | H2O [cytosol] + ATP [cytosol] + D-Methionine [extracellular space] => ADP [cytosol] + Phosphate [cytosol] + H+ [cytosol] + D-Methionine [cytosol] | several | 7.4.2.j | ADU72_RS07975 and ADU72_RS07970 and ADU72_RS05095 and ADU72_RS05090 | -
L-arabinose transport via ABC system | H2O [cytosol] + ATP [cytosol] + L-Arabinose [extracellular space] => ADP [cytosol] + Phosphate [cytosol] + H+ [cytosol] + L-Arabinose [cytosol] | several | - | ADU72_RS06305 or ADU72_RS06335 | -
Maltose-ABC transport | H2O [cytosol] + ATP [cytosol] + Maltose [extracellular space] => ADP [cytosol] + Phosphate [cytosol] + H+ [cytosol] + Maltose [cytosol] | several | 3.6.3.18, 3.6.3.19, 3.A.1.1.- | ADU72_RS06305 or ADU72_RS06335 | -
Isethionate transport via ABC system | H2O [cytosol] + ATP [cytosol] + Isethionate [extracellular space] => ADP [cytosol] + Phosphate [cytosol] + H+ [cytosol] + Isethionate [cytosol] | several | - | ADU72_RS01640 and ADU72_RS01635 and ADU72_RS01620 | -
butanesulfonate transport via ABC system | H2O [cytosol] + ATP [cytosol] + butanesulfonate [extracellular space] => ADP [cytosol] + Phosphate [cytosol] + H+ [cytosol] + butanesulfonate [cytosol] | several | - | ADU72_RS01640 and ADU72_RS01635 and ADU72_RS01620 | -
Glycine betaine transport via ABC system | H2O [cytosol] + ATP [cytosol] + BET [extracellular space] => ADP [cytosol] + Phosphate [cytosol] + H+ [cytosol] + BET [cytosol] | several | 3.A.1.12.- | ADU72_RS04280 or ADU72_RS04285 | -
nonpolar-amino-acid-transporting ATPase | H2O [cytosol] + ATP [cytosol] + L-Proline [extracellular space] => ADP [cytosol] + Phosphate [cytosol] + H+ [cytosol] + L-Proline [cytosol] | several | 3.6.3.22 | ADU72_RS04280 or ADU72_RS04285 | -
manganese transport in via proton symport | Mn2+ [extracellular space] + H+ [extracellular space] => Mn2+ [cytosol] + H+ [cytosol] | several | 2.A.55.-.- | ADU72_RS05780 and ADU72_RS10810 | -
Carnitine-ABC transport | H2O [cytosol] + ATP [cytosol] + Carnitine [extracellular space] => ADP [cytosol] + Phosphate [cytosol] + H+ [cytosol] + Carnitine [cytosol] | several | - | ADU72_RS09345 and ADU72_RS09340 and ADU72_RS09330 and ADU72_RS09335 | -
sulfoacetate transport via ABC system | H2O [cytosol] + ATP [cytosol] + Sulfoacetate [extracellular space] => ADP [cytosol] + Phosphate [cytosol] + H+ [cytosol] + Sulfoacetate [cytosol] | several | - | ADU72_RS01640 and ADU72_RS01635 and ADU72_RS01620 | -
methanesulfonate transport via ABC system | H2O [cytosol] + ATP [cytosol] + methanesulfonate [extracellular space] => ADP [cytosol] + Phosphate [cytosol] + H+ [cytosol] + methanesulfonate [cytosol] | several | - | ADU72_RS01640 and ADU72_RS01635 and ADU72_RS01620 | -
ATP phosphohydrolase (polar-amino-acid-importing) | H2O [cytosol] + ATP [cytosol] + L-Glutamine [extracellular space] => ADP [cytosol] + Phosphate [cytosol] + L-Glutamine [cytosol] + H+ [cytosol] | several | 3.6.3.21, 7.4.2.1 | ADU72_RS02235 and ADU72_RS02245 | -
D-Glucose-ABC transport | H2O [cytosol] + ATP [cytosol] + D-Glucose [extracellular space] => ADP [cytosol] + Phosphate [cytosol] + D-Glucose [cytosol] + H+ [cytosol] | several | 7.5.2.- | ADU72_RS06305 or ADU72_RS06335 | -

Genes: ADU72_RS08575, ADU72_RS03530, ADU72_RS03535, ADU72_RS00575, ADU72_RS03995, ADU72_RS07975, ADU72_RS07970, ADU72_RS05090, ADU72_RS05095, ADU72_RS09345, ADU72_RS09340, ADU72_RS09330, ADU72_RS09335, ADU72_RS09505, ADU72_RS01640, ADU72_RS01635, ADU72_RS01620, ADU72_RS02860, ADU72_RS04455, ADU72_RS04780, ADU72_RS04445, ADU72_RS06305, ADU72_RS06335, ADU72_RS00750, ADU72_RS09555, ADU72_RS06890, ADU72_RS02090, ADU72_RS06910, ADU72_RS06885, ADU72_RS02110, ADU72_RS06880, ADU72_RS03805, ADU72_RS02100, ADU72_RS04280, ADU72_RS04285, ADU72_RS05780, ADU72_RS10810, ADU72_RS05435, ADU72_RS02235, ADU72_RS02245

Subsystem: Transport, Inner Membrane